A KEGG organism pathway
Organism: Salmonella enterica subsp. enterica serovar Choleraesuis (Prokaryotes > Bacteria > Enterobacteria > Salmonella) (part 1 of 3)
The steps and any description are KEGG's general ones. This genome's genes are matched to them by orthology.

[Reaction sequence 1]
1) L-Glutamate <=> L-Glutamyl-tRNA(Glu). tRNA(Glu) + L-Glutamate + ATP <=> L-Glutamyl-tRNA(Glu) + Diphosphate + AMP (R05578, EC 6.1.1.17). Catalysed by glutamyl-tRNA synthetase: gltX (SCH_2416).
2) L-Glutamyl-tRNA(Glu) <=> (S)-4-Amino-5-oxopentanoate. L-Glutamyl-tRNA(Glu) + NADPH + H+ <=> (S)-4-Amino-5-oxopentanoate + tRNA(Glu) + NADP+ (R04109, EC 1.2.1.70). Catalysed by glutamyl-tRNA reductase: hemA (SCH_1771).
3) (S)-4-Amino-5-oxopentanoate <=> 5-Aminolevulinate. 5-Aminolevulinate <=> (S)-4-Amino-5-oxopentanoate (R02272, EC 5.4.3.8). Catalysed by glutamate-1-semialdehyde 2,1-aminomutase: hemL (SCH_0202).
4) 5-Aminolevulinate <=> Porphobilinogen. 2 5-Aminolevulinate <=> Porphobilinogen + 2 H2O (R00036, EC 4.2.1.24). Catalysed by porphobilinogen synthase: hemB (SCH_0413).
5) Porphobilinogen <=> Hydroxymethylbilane. 4 Porphobilinogen + H2O <=> Hydroxymethylbilane + 4 Ammonia (R00084, EC 2.5.1.61). Catalysed by hydroxymethylbilane synthase: hemC (SCH_3839).
6) Hydroxymethylbilane <=> Uroporphyrinogen III. Hydroxymethylbilane <=> Uroporphyrinogen III + H2O (R03165, EC 4.2.1.75). Catalysed by uroporphyrinogen-III synthase: hemD (SCH_3838).
7) Uroporphyrinogen III <=> Coproporphyrinogen III. Uroporphyrinogen III <=> Coproporphyrinogen III + 4 CO2 (R03197, EC 4.1.1.37). Catalysed by uroporphyrinogen decarboxylase: hemE (SCH_4048).
8) Coproporphyrinogen III <=> Protoporphyrinogen IX. Coproporphyrinogen III + Oxygen <=> Protoporphyrinogen IX + 2 CO2 + 2 H2O (R03220, EC 1.3.3.3). Catalysed by coproporphyrinogen III oxidase: hemF (SCH_2450). Alternatively: Coproporphyrinogen III + 2 S-Adenosyl-L-methionine <=> Protoporphyrinogen IX + 2 CO2 + 2 L-Methionine + 2 5'-Deoxyadenosine (R06895, EC 1.3.98.3). Catalysed by oxygen-independent coproporphyrinogen III oxidase: hemN (SCH_3896), hemN (SCH_3903).
9) Protoporphyrinogen IX <=> Protoporphyrin. Protoporphyrinogen IX + 3 Quinone <=> Protoporphyrin + 3 Hydroquinone (R09489, EC 1.3.5.3). Catalysed by menaquinone-dependent protoporphyrinogen oxidase: hemG (SCH_3883).
10) Protoporphyrin <=> Heme. Protoporphyrin + Fe2+ <=> Heme + 2 H+ (R00310, EC 4.98.1.1). Catalysed by protoporphyrin/coproporphyrin ferrochelatase: hemH (SCH_0531).

[Reaction sequence 2]
1) Pyruvate <=> (S)-2-Acetolactate. (S)-2-Acetolactate + CO2 <=> 2 Pyruvate (R00226, EC 2.2.1.6). Catalysed by acetolactate synthase I/II/III large subunit: ilvI (SCH_0113), ilvB (SCH_3716); acetolactate synthase I/III small subunit: ilvH (SCH_0114), ilvN (SCH_3715); acetolactate synthase II small subunit: ilvM (SCH_3807).
2) (S)-2-Acetolactate <=> 3-Hydroxy-3-methyl-2-oxobutanoic acid (R05071, EC 1.1.1.86). Catalysed by ketol-acid reductoisomerase: ilvC (SCH_3814).
3) 3-Hydroxy-3-methyl-2-oxobutanoic acid <=> (R)-2,3-Dihydroxy-3-methylbutanoate. (R)-2,3-Dihydroxy-3-methylbutanoate + NADP+ <=> 3-Hydroxy-3-methyl-2-oxobutanoic acid + NADPH + H+ (R04440, EC 1.1.1.86). Catalysed by ketol-acid reductoisomerase: ilvC.
* Alternative to steps 2-3: (S)-2-Acetolactate => (R)-2,3-Dihydroxy-3-methylbutanoate. (R)-2,3-Dihydroxy-3-methylbutanoate + NADP+ <=> (S)-2-Acetolactate + NADPH + H+ (R04439, EC 1.1.1.86). Catalysed by ketol-acid reductoisomerase: ilvC.
4) (R)-2,3-Dihydroxy-3-methylbutanoate <=> 3-Methyl-2-oxobutanoic acid. (R)-2,3-Dihydroxy-3-methylbutanoate <=> 3-Methyl-2-oxobutanoic acid + H2O (R04441, EC 4.2.1.9). Catalysed by dihydroxy-acid dehydratase: ilvD (SCH_3809).
5) 3-Methyl-2-oxobutanoic acid <=> L-Valine. L-Valine + 2-Oxoglutarate <=> 3-Methyl-2-oxobutanoic acid + L-Glutamate (R01214, EC 2.6.1.42). Catalysed by branched-chain amino acid aminotransferase: ilvE (SCH_3808).
6) New starting compound: 2-Oxobutanoate <=> (S)-2-Aceto-2-hydroxybutanoate. Pyruvate + 2-Oxobutanoate <=> (S)-2-Aceto-2-hydroxybutanoate + CO2 (R08648, EC 2.2.1.6). Catalysed by acetolactate synthase I/II/III large subunit: ilvI, ilvB; acetolactate synthase I/III small subunit: ilvH, ilvN; acetolactate synthase II small subunit: ilvM.
7) (S)-2-Aceto-2-hydroxybutanoate <=> (R)-3-Hydroxy-3-methyl-2-oxopentanoate (R05069, EC 1.1.1.86). Catalysed by ketol-acid reductoisomerase: ilvC.
8) (R)-3-Hydroxy-3-methyl-2-oxopentanoate <=> (R)-2,3-Dihydroxy-3-methylpentanoate. (R)-2,3-Dihydroxy-3-methylpentanoate + NADP+ <=> (R)-3-Hydroxy-3-methyl-2-oxopentanoate + NADPH + H+ (R05068, EC 1.1.1.86). Catalysed by ketol-acid reductoisomerase: ilvC.
9) (R)-2,3-Dihydroxy-3-methylpentanoate <=> (S)-3-Methyl-2-oxopentanoic acid. (R)-2,3-Dihydroxy-3-methylpentanoate <=> (S)-3-Methyl-2-oxopentanoic acid + H2O (R05070, EC 4.2.1.9). Catalysed by dihydroxy-acid dehydratase: ilvD.
10) (S)-3-Methyl-2-oxopentanoic acid <=> L-Isoleucine. L-Isoleucine + 2-Oxoglutarate <=> (S)-3-Methyl-2-oxopentanoic acid + L-Glutamate (R02199, EC 2.6.1.42). Catalysed by branched-chain amino acid aminotransferase: ilvE.

[Reaction sequence 3]
1) 5-Phospho-alpha-D-ribose 1-diphosphate <=> 1-(5-Phospho-D-ribosyl)-ATP. 1-(5-Phospho-D-ribosyl)-ATP + Diphosphate <=> ATP + 5-Phospho-alpha-D-ribose 1-diphosphate (R01071, EC 2.4.2.17). Catalysed by ATP phosphoribosyltransferase: hisG (SCH_2081).
2) 1-(5-Phospho-D-ribosyl)-ATP <=> Phosphoribosyl-AMP. 1-(5-Phospho-D-ribosyl)-ATP + H2O <=> Phosphoribosyl-AMP + Diphosphate (R04035, EC 3.6.1.31). Catalysed by phosphoribosyl-AMP cyclohydrolase / phosphoribosyl-ATP pyrophosphohydrolase: hisI (SCH_2088).
3) Phosphoribosyl-AMP <=> 5-(5-Phospho-D-ribosylaminoformimino)-1-(5-phosphoribosyl)-imidazole-4-carboxamide. Phosphoribosyl-AMP + H2O <=> 5-(5-Phospho-D-ribosylaminoformimino)-1-(5-phosphoribosyl)-imidazole-4-carboxamide (R04037, EC 3.5.4.19). Catalysed by phosphoribosyl-AMP cyclohydrolase / phosphoribosyl-ATP pyrophosphohydrolase: hisI.
4) 5-(5-Phospho-D-ribosylaminoformimino)-1-(5-phosphoribosyl)-imidazole-4-carboxamide <=> N-(5'-Phospho-D-1'-ribulosylformimino)-5-amino-1-(5''-phospho-D-ribosyl)-4-imidazolecarboxamide (R04640, EC 5.3.1.16). Catalysed by phosphoribosylformimino-5-aminoimidazole carboxamide ribotide isomerase: hisA (SCH_2086).
5) N-(5'-Phospho-D-1'-ribulosylformimino)-5-amino-1-(5''-phospho-D-ribosyl)-4-imidazolecarboxamide <=> D-erythro-1-(Imidazol-4-yl)glycerol 3-phosphate. N-(5'-Phospho-D-1'-ribulosylformimino)-5-amino-1-(5''-phospho-D-ribosyl)-4-imidazolecarboxamide + L-Glutamine <=> D-erythro-1-(Imidazol-4-yl)glycerol 3-phosphate + 1-(5'-Phosphoribosyl)-5-amino-4-imidazolecarboxamide + L-Glutamate (R04558, EC 4.3.2.10). Catalysed by imidazole glycerol-phosphate synthase subunit HisF: hisF (SCH_2087); imidazole glycerol-phosphate synthase subunit HisH: hisH (SCH_2085).
6) D-erythro-1-(Imidazol-4-yl)glycerol 3-phosphate <=> 3-(Imidazol-4-yl)-2-oxopropyl phosphate. D-erythro-1-(Imidazol-4-yl)glycerol 3-phosphate <=> 3-(Imidazol-4-yl)-2-oxopropyl phosphate + H2O (R03457, EC 4.2.1.19). Catalysed by imidazoleglycerol-phosphate dehydratase / histidinol-phosphatase: hisB (SCH_2084).
7) 3-(Imidazol-4-yl)-2-oxopropyl phosphate <=> L-Histidinol phosphate. L-Histidinol phosphate + 2-Oxoglutarate <=> 3-(Imidazol-4-yl)-2-oxopropyl phosphate + L-Glutamate (R03243, EC 2.6.1.9). Catalysed by histidinol-phosphate aminotransferase: SCH_2083.
8) L-Histidinol phosphate <=> L-Histidinol. L-Histidinol phosphate + H2O <=> L-Histidinol + Orthophosphate (R03013, EC 3.1.3.15). Catalysed by imidazoleglycerol-phosphate dehydratase / histidinol-phosphatase: hisB.
9) L-Histidinol <=> L-Histidinal. L-Histidinol + NAD+ <=> L-Histidinal + NADH + H+ (R03012, EC 1.1.1.23). Catalysed by histidinol dehydrogenase: hisD (SCH_2082).
10) L-Histidinal <=> L-Histidine. L-Histidinal + H2O + NAD+ <=> L-Histidine + NADH + H+ (R01163, EC 1.1.1.23). Catalysed by histidinol dehydrogenase: hisD.

[Reaction sequence 4]
1) GTP <=> 2,5-Diamino-6-(5-phospho-D-ribosylamino)pyrimidin-4(3H)-one. GTP + 4 H2O <=> Formate + 2,5-Diamino-6-(5-phospho-D-ribosylamino)pyrimidin-4(3H)-one + 2 Orthophosphate (R00425, EC 3.5.4.25). Catalysed by GTP cyclohydrolase II: ribA (SCH_1706).
2) 2,5-Diamino-6-(5-phospho-D-ribosylamino)pyrimidin-4(3H)-one <=> 5-Amino-6-(5'-phosphoribosylamino)uracil. 2,5-Diamino-6-(5-phospho-D-ribosylamino)pyrimidin-4(3H)-one + H2O <=> 5-Amino-6-(5'-phosphoribosylamino)uracil + Ammonia (R03459, EC 3.5.4.26). Catalysed by diaminohydroxyphosphoribosylaminopyrimidine deaminase / 5-amino-6-(5-phosphoribosylamino)uracil reductase: ribD (SCH_0457).
3) 5-Amino-6-(5'-phosphoribosylamino)uracil <=> 5-Amino-6-(5'-phospho-D-ribitylamino)uracil. 5-Amino-6-(5'-phospho-D-ribitylamino)uracil + NADP+ <=> 5-Amino-6-(5'-phosphoribosylamino)uracil + NADPH + H+ (R03458, EC 1.1.1.193). Catalysed by diaminohydroxyphosphoribosylaminopyrimidine deaminase / 5-amino-6-(5-phosphoribosylamino)uracil reductase: ribD.
4) 5-Amino-6-(5'-phospho-D-ribitylamino)uracil <=> 5-Amino-6-(1-D-ribitylamino)uracil. 5-Amino-6-(5'-phospho-D-ribitylamino)uracil + H2O <=> 5-Amino-6-(1-D-ribitylamino)uracil + Orthophosphate (R07280, EC 3.1.3.104). Catalysed by FMN hydrolase / 5-amino-6-(5-phospho-D-ribitylamino)uracil phosphatase: ybjI (SCH_0861); FMN hydrolase / 5-amino-6-(5-phospho-D-ribitylamino)uracil phosphatase: yigB (SCH_3849).
5) New starting compound: D-Ribulose 5-phosphate <=> L-3,4-Dihydroxybutan-2-one 4-phosphate. D-Ribulose 5-phosphate <=> L-3,4-Dihydroxybutan-2-one 4-phosphate + Formate (R07281, EC 4.1.99.12). Catalysed by 3,4-dihydroxy 2-butanone 4-phosphate synthase: ribB (SCH_3141).
6) 5-Amino-6-(1-D-ribitylamino)uracil + L-3,4-Dihydroxybutan-2-one 4-phosphate <=> 6,7-Dimethyl-8-(D-ribityl)lumazine. 5-Amino-6-(1-D-ribitylamino)uracil + L-3,4-Dihydroxybutan-2-one 4-phosphate <=> 6,7-Dimethyl-8-(D-ribityl)lumazine + 2 H2O + Orthophosphate (R04457, EC 2.5.1.78). Catalysed by 6,7-dimethyl-8-ribityllumazine synthase: ribH (SCH_0458).
7) 6,7-Dimethyl-8-(D-ribityl)lumazine <=> Riboflavin. 2 6,7-Dimethyl-8-(D-ribityl)lumazine <=> Riboflavin + 5-Amino-6-(1-D-ribitylamino)uracil (R00066, EC 2.5.1.9). Catalysed by riboflavin synthase: ribE (SCH_1445).
8) Riboflavin <=> FMN. ATP + Riboflavin <=> ADP + FMN (R00549, EC 2.7.1.26). Catalysed by riboflavin kinase / FMN adenylyltransferase: ribF (SCH_0039).
9) FMN <=> FAD. ATP + FMN <=> Diphosphate + FAD (R00161, EC 2.7.7.2). Catalysed by riboflavin kinase / FMN adenylyltransferase: ribF.

[Reaction sequence 5]
1) Chorismate <=> Isochorismate (R01717, EC 5.4.4.2). Catalysed by isochorismate synthase: entC (SCH_0626); menaquinone-specific isochorismate synthase: menF (SCH_2310).
2) Isochorismate <=> 2-Succinyl-5-enolpyruvyl-6-hydroxy-3-cyclohexene-1-carboxylate. Isochorismate + 2-Oxoglutarate <=> 2-Succinyl-5-enolpyruvyl-6-hydroxy-3-cyclohexene-1-carboxylate + CO2 (R08165, EC 2.2.1.9). Catalysed by 2-succinyl-5-enolpyruvyl-6-hydroxy-3-cyclohexene-1-carboxylate synthase: menD (SCH_2309).
3) 2-Succinyl-5-enolpyruvyl-6-hydroxy-3-cyclohexene-1-carboxylate <=> (1R,6R)-6-Hydroxy-2-succinylcyclohexa-2,4-diene-1-carboxylate. 2-Succinyl-5-enolpyruvyl-6-hydroxy-3-cyclohexene-1-carboxylate <=> (1R,6R)-6-Hydroxy-2-succinylcyclohexa-2,4-diene-1-carboxylate + Pyruvate (R08166, EC 4.2.99.20). Catalysed by 2-succinyl-6-hydroxy-2,4-cyclohexadiene-1-carboxylate synthase: yfbB (SCH_2308).
4) (1R,6R)-6-Hydroxy-2-succinylcyclohexa-2,4-diene-1-carboxylate <=> 2-Succinylbenzoate. 2-Succinylbenzoate + H2O <=> (1R,6R)-6-Hydroxy-2-succinylcyclohexa-2,4-diene-1-carboxylate (R04031, EC 4.2.1.113). Catalysed by o-succinylbenzoate synthase: menC (SCH_2306).
5) 2-Succinylbenzoate <=> 2-Succinylbenzoyl-CoA. ATP + 2-Succinylbenzoate + CoA <=> AMP + Diphosphate + 2-Succinylbenzoyl-CoA (R04030, EC 6.2.1.26). Catalysed by o-succinylbenzoate---CoA ligase: menE (SCH_2305).
6) 2-Succinylbenzoyl-CoA <=> 1,4-Dihydroxy-2-naphthoyl-CoA. 2-Succinylbenzoyl-CoA <=> 1,4-Dihydroxy-2-naphthoyl-CoA + H2O (R07263, EC 4.1.3.36). Catalysed by naphthoate synthase: menB (SCH_2307).
7) 1,4-Dihydroxy-2-naphthoyl-CoA <=> 1,4-Dihydroxy-2-naphthoate. 1,4-Dihydroxy-2-naphthoyl-CoA + H2O <=> 1,4-Dihydroxy-2-naphthoate + CoA (R07262, EC 3.1.2.28). Catalysed by 1,4-dihydroxy-2-naphthoyl-CoA hydrolase: ydiI (SCH_1386).
8) 1,4-Dihydroxy-2-naphthoate + all-trans-Polyprenyl diphosphate <=> Demethylmenaquinol. all-trans-Polyprenyl diphosphate + 1,4-Dihydroxy-2-naphthoate <=> Demethylmenaquinol + Diphosphate + CO2 (R10757, EC 2.5.1.74). Catalysed by 1,4-dihydroxy-2-naphthoate polyprenyltransferase: menA (SCH_3979).
9) Demethylmenaquinol <=> Menaquinol. Demethylmenaquinol + S-Adenosyl-L-methionine <=> Menaquinol + S-Adenosyl-L-homocysteine (R09736, EC 2.1.1.163). Catalysed by demethylmenaquinone methyltransferase / 2-methoxy-6-polyprenyl-1,4-benzoquinol methylase: ubiE (SCH_3868).

[Reaction sequence 6]
1) Chorismate <=> 4-Hydroxybenzoate. 4-Hydroxybenzoate + Pyruvate <=> Chorismate (R01302, EC 4.1.3.40). Catalysed by chorismate lyase: ubiC (SCH_4112).
2) 4-Hydroxybenzoate + all-trans-Polyprenyl diphosphate <=> 4-Hydroxy-3-polyprenylbenzoate. all-trans-Polyprenyl diphosphate + 4-Hydroxybenzoate <=> 4-Hydroxy-3-polyprenylbenzoate + Diphosphate (R05000, EC 2.5.1.39). Catalysed by 4-hydroxybenzoate polyprenyltransferase: ubiA (SCH_4113).
3) 4-Hydroxy-3-polyprenylbenzoate <=> 2-Polyprenylphenol. 2-Polyprenylphenol + CO2 <=> 4-Hydroxy-3-polyprenylbenzoate (R04985, EC 4.1.1.98). Catalysed by 4-hydroxy-3-polyprenylbenzoate decarboxylase: yigC (SCH_3876); flavin prenyltransferase: ubiX (SCH_2358), pad (SCH_2851).
4) 2-Polyprenylphenol <=> 2-Polyprenyl-6-hydroxyphenol. 2-Polyprenylphenol + NADPH + H+ + Oxygen <=> 2-Polyprenyl-6-hydroxyphenol + NADP+ + H2O (R08768, EC 1.14.13.240). Catalysed by 2-polyprenylphenol 6-hydroxylase: SCH_2997.
5) 2-Polyprenyl-6-hydroxyphenol <=> 2-Polyprenyl-6-methoxyphenol. 2-Polyprenyl-6-hydroxyphenol + S-Adenosyl-L-methionine <=> 2-Polyprenyl-6-methoxyphenol + S-Adenosyl-L-homocysteine (R08769, EC 2.1.1.222). Catalysed by 2-polyprenyl-6-hydroxyphenyl methylase / 3-demethylubiquinone-9 3-methyltransferase: ubiG (SCH_2279).
6) 2-Polyprenyl-6-methoxyphenol <=> 2-Methoxy-6-all-trans-polyprenyl-1,4-benzoquinol. 2-Polyprenyl-6-methoxyphenol + Oxygen <=> 2-Methoxy-6-all-trans-polyprenyl-1,4-benzoquinol + H2O (R12658, EC 1.14.13.-). Catalysed by 2-octaprenyl-6-methoxyphenol hydroxylase: ubiH (SCH_2998).
7) 2-Methoxy-6-all-trans-polyprenyl-1,4-benzoquinol <=> 5-Methoxy-2-methyl-3-(all-trans-polyprenyl)benzene-1,4-diol. S-Adenosyl-L-methionine + 2-Methoxy-6-all-trans-polyprenyl-1,4-benzoquinol <=> S-Adenosyl-L-homocysteine + 5-Methoxy-2-methyl-3-(all-trans-polyprenyl)benzene-1,4-diol (R09737, EC 2.1.1.201). Catalysed by demethylmenaquinone methyltransferase / 2-methoxy-6-polyprenyl-1,4-benzoquinol methylase: ubiE.
8) 5-Methoxy-2-methyl-3-(all-trans-polyprenyl)benzene-1,4-diol <=> 3-Demethylubiquinol. 5-Methoxy-2-methyl-3-(all-trans-polyprenyl)benzene-1,4-diol + Reduced acceptor + Oxygen <=> 3-Demethylubiquinol + Acceptor + H2O (R12067, EC 1.14.99.60). Catalysed by 3-demethoxyubiquinol 3-hydroxylase: ubiF (SCH_0699).
9) 3-Demethylubiquinol <=> Ubiquinol. S-Adenosyl-L-methionine + 3-Demethylubiquinol <=> S-Adenosyl-L-homocysteine + Ubiquinol (R12657, EC 2.1.1.64). Catalysed by 2-polyprenyl-6-hydroxyphenyl methylase / 3-demethylubiquinone-9 3-methyltransferase: ubiG.

[Reaction sequence 7]
1) D-Glyceraldehyde 3-phosphate + Pyruvate <=> 1-Deoxy-D-xylulose 5-phosphate. Pyruvate + D-Glyceraldehyde 3-phosphate <=> 1-Deoxy-D-xylulose 5-phosphate + CO2 (R05636, EC 2.2.1.7). Catalysed by 1-deoxy-D-xylulose-5-phosphate synthase: dxs (SCH_0463).
2) 1-Deoxy-D-xylulose 5-phosphate <=> 2-C-Methyl-D-erythritol 4-phosphate. 2-C-Methyl-D-erythritol 4-phosphate + NADP+ <=> 1-Deoxy-D-xylulose 5-phosphate + NADPH + H+ (R05688, EC 1.1.1.267). Catalysed by 1-deoxy-D-xylulose-5-phosphate reductoisomerase: dxr (SCH_0220).
3) 2-C-Methyl-D-erythritol 4-phosphate <=> 4-(Cytidine 5'-diphospho)-2-C-methyl-D-erythritol. 2-C-Methyl-D-erythritol 4-phosphate + CTP <=> 4-(Cytidine 5'-diphospho)-2-C-methyl-D-erythritol + Diphosphate (R05633, EC 2.7.7.60). Catalysed by 2-C-methyl-D-erythritol 4-phosphate cytidylyltransferase: ispD (SCH_2862).
4) 4-(Cytidine 5'-diphospho)-2-C-methyl-D-erythritol <=> 2-Phospho-4-(cytidine 5'-diphospho)-2-C-methyl-D-erythritol. 4-(Cytidine 5'-diphospho)-2-C-methyl-D-erythritol + ATP <=> 2-Phospho-4-(cytidine 5'-diphospho)-2-C-methyl-D-erythritol + ADP (R05634, EC 2.7.1.148). Catalysed by 4-diphosphocytidyl-2-C-methyl-D-erythritol kinase: ipk (SCH_1773).
5) 2-Phospho-4-(cytidine 5'-diphospho)-2-C-methyl-D-erythritol <=> 2-C-Methyl-D-erythritol 2,4-cyclodiphosphate. 2-Phospho-4-(cytidine 5'-diphospho)-2-C-methyl-D-erythritol <=> 2-C-Methyl-D-erythritol 2,4-cyclodiphosphate + CMP (R05637, EC 4.6.1.12). Catalysed by 2-C-methyl-D-erythritol 2,4-cyclodiphosphate synthase: ispF (SCH_2861).
6) 2-C-Methyl-D-erythritol 2,4-cyclodiphosphate <=> 1-Hydroxy-2-methyl-2-butenyl 4-diphosphate. 2-C-Methyl-D-erythritol 2,4-cyclodiphosphate + 2 Reduced ferredoxin <=> 1-Hydroxy-2-methyl-2-butenyl 4-diphosphate + H2O + 2 Oxidized ferredoxin (R08689, EC 1.17.7.1). Catalysed by (E)-4-hydroxy-3-methylbut-2-enyl-diphosphate synthase: gcpE (SCH_2520). Alternatively: 1-Hydroxy-2-methyl-2-butenyl 4-diphosphate + H2O + Oxidized flavodoxin <=> 2-C-Methyl-D-erythritol 2,4-cyclodiphosphate + Reduced flavodoxin (R10859, EC 1.17.7.3). Catalysed by (E)-4-hydroxy-3-methylbut-2-enyl-diphosphate synthase: gcpE.
7) 1-Hydroxy-2-methyl-2-butenyl 4-diphosphate <=> Isopentenyl diphosphate. 1-Hydroxy-2-methyl-2-butenyl 4-diphosphate + 2 Reduced ferredoxin + 2 H+ <=> Isopentenyl diphosphate + 2 Oxidized ferredoxin + H2O (R05884, EC 1.17.7.4). Catalysed by 4-hydroxy-3-methylbut-2-en-1-yl diphosphate reductase: lytB (SCH_0043).
8) Isopentenyl diphosphate <=> Dimethylallyl diphosphate (R01123, EC 5.3.3.2). Catalysed by isopentenyl-diphosphate Delta-isomerase: idi (SCH_2979).

[Reaction sequence 8]
1) L-Glutamyl-tRNA(Glu) <=> (S)-4-Amino-5-oxopentanoate. Reaction R04109 (hemA), as in step 2 of reaction sequence 1.
2) (S)-4-Amino-5-oxopentanoate <=> 5-Aminolevulinate. Reaction R02272 (hemL), as in step 3 of reaction sequence 1.
3) 5-Aminolevulinate <=> Porphobilinogen. Reaction R00036 (hemB), as in step 4 of reaction sequence 1.
4) Porphobilinogen <=> Hydroxymethylbilane. Reaction R00084 (hemC), as in step 5 of reaction sequence 1.
5) Hydroxymethylbilane <=> Uroporphyrinogen III. Reaction R03165 (hemD), as in step 6 of reaction sequence 1.
6) Uroporphyrinogen III <=> Precorrin 2. 2 S-Adenosyl-L-methionine + Uroporphyrinogen III <=> 2 S-Adenosyl-L-homocysteine + Precorrin 2 (R03194, EC 2.1.1.107). Catalysed by uroporphyrin-III C-methyltransferase / precorrin-2 dehydrogenase / sirohydrochlorin ferrochelatase: cysG (SCH_3411); uroporphyrin-III C-methyltransferase: hemX (SCH_3837).
7) Precorrin 2 <=> Sirohydrochlorin. Precorrin 2 + NAD+ <=> Sirohydrochlorin + NADH + H+ (R03947, EC 1.3.1.76). Catalysed by uroporphyrin-III C-methyltransferase / precorrin-2 dehydrogenase / sirohydrochlorin ferrochelatase: cysG.
8) Sirohydrochlorin <=> Siroheme. Siroheme + 2 H+ <=> Fe2+ + Sirohydrochlorin (R02864, EC 4.99.1.4). Catalysed by uroporphyrin-III C-methyltransferase / precorrin-2 dehydrogenase / sirohydrochlorin ferrochelatase: cysG.

[Reaction sequence 9]
1) Chorismate <=> 4-Hydroxybenzoate. Reaction R01302 (ubiC), as in step 1 of reaction sequence 6.
2) 4-Hydroxybenzoate + all-trans-Polyprenyl diphosphate <=> 4-Hydroxy-3-polyprenylbenzoate. Reaction R05000 (ubiA), as in step 2 of reaction sequence 6.
3) 4-Hydroxy-3-polyprenylbenzoate <=> 2-Polyprenylphenol. Reaction R04985 (yigC, ubiX, pad), as in step 3 of reaction sequence 6.
4) 2-Polyprenylphenol <=> 2-Polyprenyl-6-hydroxyphenol. 2-Polyprenylphenol + Prephenate + Acceptor <=> 2-Polyprenyl-6-hydroxyphenol + Phenylpyruvate + CO2 + Reduced acceptor (R13439, EC 1.97.1.15). Catalysed by 2-(all-trans-polyprenyl)phenol 6-hydroxylase (prephenate) UbiU: yhbU (SCH_3215); 2-(all-trans-polyprenyl)phenol 6-hydroxylase (prephenate) UbiV: yhbV (SCH_3216).
5) 2-Polyprenyl-6-hydroxyphenol <=> 2-Polyprenyl-6-methoxyphenol. Reaction R08769 (ubiG), as in step 5 of reaction sequence 6.
6) 2-Polyprenyl-6-methoxyphenol <=> 2-Methoxy-6-all-trans-polyprenyl-1,4-benzoquinol. 2-Polyprenyl-6-methoxyphenol + Prephenate + Acceptor <=> 2-Methoxy-6-all-trans-polyprenyl-1,4-benzoquinol + Phenylpyruvate + CO2 + Reduced acceptor (R13440, EC 1.97.1.15). Catalysed by 2-(all-trans-polyprenyl)phenol 6-hydroxylase (prephenate) UbiU: yhbU; 2-(all-trans-polyprenyl)phenol 6-hydroxylase (prephenate) UbiV: yhbV.
7) 2-Methoxy-6-all-trans-polyprenyl-1,4-benzoquinol <=> 5-Methoxy-2-methyl-3-(all-trans-polyprenyl)benzene-1,4-diol. Reaction R09737 (ubiE), as in step 7 of reaction sequence 6.
8) 5-Methoxy-2-methyl-3-(all-trans-polyprenyl)benzene-1,4-diol <=> 3-Demethylubiquinol. 5-Methoxy-2-methyl-3-(all-trans-polyprenyl)benzene-1,4-diol + Prephenate + Acceptor <=> 3-Demethylubiquinol + Phenylpyruvate + CO2 + Reduced acceptor (R13441, EC 1.97.1.15). Catalysed by 2-(all-trans-polyprenyl)phenol 6-hydroxylase (prephenate) UbiU: yhbU; 2-(all-trans-polyprenyl)phenol 6-hydroxylase (prephenate) UbiV: yhbV.
9) 3-Demethylubiquinol <=> Ubiquinol. Reaction R12657 (ubiG), as in step 9 of reaction sequence 6.

[Reaction sequence 10]
1) Phosphoenolpyruvate + D-Erythrose 4-phosphate <=> 2-Dehydro-3-deoxy-D-arabino-heptonate 7-phosphate. Phosphoenolpyruvate + D-Erythrose 4-phosphate + H2O <=> 2-Dehydro-3-deoxy-D-arabino-heptonate 7-phosphate + Orthophosphate (R01826, EC 2.5.1.54). Catalysed by 3-deoxy-7-phosphoheptulonate synthase: aroG (SCH_0759), aroH (SCH_1366), aroF (SCH_2672).
2) 2-Dehydro-3-deoxy-D-arabino-heptonate 7-phosphate <=> 3-Dehydroquinate. 2-Dehydro-3-deoxy-D-arabino-heptonate 7-phosphate <=> 3-Dehydroquinate + Orthophosphate (R03083, EC 4.2.3.4). Catalysed by 3-dehydroquinate synthase: aroB (SCH_3418).
3) 3-Dehydroquinate <=> 3-Dehydroshikimate. 3-Dehydroquinate <=> 3-Dehydroshikimate + H2O (R03084, EC 4.2.1.10). Catalysed by 3-dehydroquinate dehydratase I: aroD (SCH_1377).
4) 3-Dehydroshikimate <=> Shikimate. Shikimate + NADP+ <=> 3-Dehydroshikimate + NADPH + H+ (R02413, EC 1.1.1.25, 1.1.1.282). Catalysed by shikimate dehydrogenase: aroE (SCH_3337), skd (SCH_3772); quinate/shikimate dehydrogenase: ydiB (SCH_1378).
5) Shikimate <=> Shikimate 3-phosphate. ATP + Shikimate <=> ADP + Shikimate 3-phosphate (R02412, EC 2.7.1.71). Catalysed by shikimate kinase: aroL (SCH_0429), aroK (SCH_3419).
6) Shikimate 3-phosphate <=> 5-O-(1-Carboxyvinyl)-3-phosphoshikimate. Phosphoenolpyruvate + Shikimate 3-phosphate <=> Orthophosphate + 5-O-(1-Carboxyvinyl)-3-phosphoshikimate (R03460, EC 2.5.1.19). Catalysed by 3-phosphoshikimate 1-carboxyvinyltransferase: aroA (SCH_0932).
7) 5-O-(1-Carboxyvinyl)-3-phosphoshikimate <=> Chorismate. 5-O-(1-Carboxyvinyl)-3-phosphoshikimate <=> Chorismate + Orthophosphate (R01714, EC 4.2.3.5). Catalysed by chorismate synthase: aroC (SCH_2386).

[Reaction sequence 11]
1) Chorismate <=> Anthranilate. Chorismate + Ammonia <=> Anthranilate + Pyruvate + H2O (R00985, EC 4.1.3.27). Catalysed by anthranilate synthase component I: trpE (SCH_1719); anthranilate synthase/phosphoribosyltransferase: trpD (SCH_1720). Alternatively: Chorismate + L-Glutamine <=> Anthranilate + Pyruvate + L-Glutamate (R00986, EC 4.1.3.27). Catalysed by anthranilate synthase component I: trpE; anthranilate synthase/phosphoribosyltransferase: trpD.
2) Anthranilate <=> N-(5-Phospho-D-ribosyl)anthranilate. N-(5-Phospho-D-ribosyl)anthranilate + Diphosphate <=> Anthranilate + 5-Phospho-alpha-D-ribose 1-diphosphate (R01073, EC 2.4.2.18). Catalysed by anthranilate synthase/phosphoribosyltransferase: trpD.
3) N-(5-Phospho-D-ribosyl)anthranilate <=> 1-(2-Carboxyphenylamino)-1-deoxy-D-ribulose 5-phosphate (R03509, EC 5.3.1.24). Catalysed by indole-3-glycerol phosphate synthase / phosphoribosylanthranilate isomerase: trpC (SCH_1721).
4) 1-(2-Carboxyphenylamino)-1-deoxy-D-ribulose 5-phosphate <=> Indoleglycerol phosphate. 1-(2-Carboxyphenylamino)-1-deoxy-D-ribulose 5-phosphate <=> Indoleglycerol phosphate + CO2 + H2O (R03508, EC 4.1.1.48). Catalysed by indole-3-glycerol phosphate synthase / phosphoribosylanthranilate isomerase: trpC.
5) Indoleglycerol phosphate <=> L-Tryptophan. L-Serine + Indoleglycerol phosphate <=> L-Tryptophan + D-Glyceraldehyde 3-phosphate + H2O (R02722, EC 4.2.1.20). Catalysed by tryptophan synthase alpha chain: trpA (SCH_1723); tryptophan synthase beta chain: trpB (SCH_1722).

[Reaction sequence 12]
1) Acetyl-CoA + Oxaloacetate <=> Citrate. Citrate + CoA <=> Acetyl-CoA + H2O + Oxaloacetate (R00351, EC 2.3.3.1, 2.3.3.5). Catalysed by citrate synthase: gltA (SCH_0736); 2-methylcitrate synthase: prpC (SCH_0410).
2) Citrate <=> cis-Aconitate. Citrate <=> cis-Aconitate + H2O (R01325, EC 4.2.1.3). Catalysed by aconitate hydratase 2 / 2-methylisocitrate dehydratase: acnB (SCH_0157); aconitate hydratase A / 2-methylisocitrate dehydratase: acnA (SCH_1707).
3) cis-Aconitate <=> Isocitrate. Isocitrate <=> cis-Aconitate + H2O (R01900, EC 4.2.1.3). Catalysed by aconitate hydratase 2 / 2-methylisocitrate dehydratase: acnB; aconitate hydratase A / 2-methylisocitrate dehydratase: acnA.
4) Isocitrate <=> Glyoxylate. Isocitrate <=> Succinate + Glyoxylate (R00479, EC 4.1.3.1). Catalysed by isocitrate/methylisocitrate lyase: aceA (SCH_4063).
5) Acetyl-CoA + Glyoxylate <=> (S)-Malate. (S)-Malate + CoA <=> Acetyl-CoA + H2O + Glyoxylate (R00472, EC 2.3.3.9). Catalysed by malate synthase: aceB (SCH_4062).
6) (S)-Malate <=> Oxaloacetate. (S)-Malate + NAD+ <=> Oxaloacetate + NADH + H+ (R00342, EC 1.1.1.37). Catalysed by malate dehydrogenase: mdh (SCH_3297).

[Reaction sequence 13]
1) L-Aspartate <=> 4-Phospho-L-aspartate. ATP + L-Aspartate <=> ADP + 4-Phospho-L-aspartate (R00480, EC 2.7.2.4). Catalysed by aspartate kinase: SCH_4099; bifunctional aspartokinase / homoserine dehydrogenase 1: thrA (SCH_0002); bifunctional aspartokinase / homoserine dehydrogenase 2: metL (SCH_3992).
2) 4-Phospho-L-aspartate <=> L-Aspartate 4-semialdehyde. L-Aspartate 4-semialdehyde + Orthophosphate + NADP+ <=> 4-Phospho-L-aspartate + NADPH + H+ (R02291, EC 1.2.1.11). Catalysed by aspartate-semialdehyde dehydrogenase: asd (SCH_3469).
3) L-Aspartate 4-semialdehyde <=> L-Homoserine. L-Homoserine + NAD+ <=> L-Aspartate 4-semialdehyde + NADH + H+ (R01773, EC 1.1.1.3). Catalysed by bifunctional aspartokinase / homoserine dehydrogenase 1: thrA; bifunctional aspartokinase / homoserine dehydrogenase 2: metL. Alternatively: L-Homoserine + NADP+ <=> L-Aspartate 4-semialdehyde + NADPH + H+ (R01775, EC 1.1.1.3). Catalysed by bifunctional aspartokinase / homoserine dehydrogenase 1: thrA; bifunctional aspartokinase / homoserine dehydrogenase 2: metL.

The pathway described above: Biosynthesis of secondary metabolites - Salmonella enterica subsp. enterica serovar Choleraesuis
KEGG pathway sec01110
Class: Pathway map
